Citrate cycle (TCA cycle) in Lactobacillus delbrueckii subsp. bulgaricus (strain ND02)
Subsystem of Path2Models BMID000000141793, a genome-scale metabolic model of Lactobacillus delbrueckii subsp. bulgaricus (strain ND02). It holds 5 reactions and 5 genes.
The model assigns no subsystems; reactions are grouped by the KEGG pathway of their KEGG reaction, so a group may be only a fragment of its pathway. Arrows are two-way because the pipeline did not curate directions.

1. Succinate:ubiquinone oxidoreductase (MNXR35686_i), EC 1.3.5.1
   succinate(2-) + Ubiquinone ⇌ Ubiquinol + fumarate(2-)  (intracellular)
   Genes: LDBND_0097 or LDBND_0730 or LDBND_0979
   KEGG R02164

2. (S)-malate hydro-lyase (fumarate-forming) (MNXR2338_i), EC 4.2.1.2
   H2O + fumarate(2-) ⇌ (S)-malate  (intracellular)
   Genes: LDBND_1940
   KEGG R01082

3. ATP:oxaloacetate carboxy-lyase (transphosphorylating;phosphoenolpyruvate-forming) (MNXR4383_i), EC 4.1.1.49
   CO(2) + ADP + phosphoenolpyruvate ⇌ ATP + oxaloacetate  (intracellular)
   Genes: LDBND_0443
   KEGG R00341

4. GTP:oxaloacetate carboxy-lyase (adding GTP;phosphoenolpyruvate-forming) (MNXR55831_i), EC 4.1.1.32
   H(+) + oxaloacetate + GTP ⇌ CO(2) + GDP(2-) + phosphoenolpyruvate  (intracellular)
   Genes: LDBND_0443
   KEGG R00431

5. ITP:oxaloacetate carboxy-lyase (adding ITP; phosphoenolpyruvate-forming) (MNXR57656_i), EC 4.1.1.32, 4.1.1.49
   H(+) + CO(2) + phosphoenolpyruvate + IDP ⇌ ITP(3-) + oxaloacetate  (intracellular)
   Genes: LDBND_0443
   KEGG R00726

Genes: LDBND_1940, LDBND_0443, LDBND_0097, LDBND_0730, LDBND_0979